One subsystem of blankName (QuantitativeBiology/ai-hackathon-humangem), a genome-scale metabolic model of Homo sapiens: 4157 reactions and 563 genes (part 7 of 19).

1068. Hydrolysis of Glycylycine for Uptake
   H2O + Glycyl-Glycine <-> 2 glycine  (cytosol)
   Genes: CNDP2 or CNDP1
   Evidence: PMID 6993048, 4652039, 4919261, 20178671, 12473676

1069. Hydrolysis of Glycylsarcosine for Uptake
   H2O + Glycylsarcosine <-> glycine + sarcosine  (cytosol)
   Genes: TPP1
   Evidence: PMID 6746633, 4778946, 7171621, 3293467

1070. Hydrolysis of Glycylproline
   H2O + L-Prolinylglycine <-> glycine + proline  (cytosol)
   Genes: PEPD
   Evidence: PMID 15552267

1071. Hydrolysis of Leucylglycine
   H2O + Leucyl-Glycine <-> glycine + leucine  (cytosol)
   Note: most probable reaction. added during gap filling.

1072. Hydrolysis of Glycylleucine
   H2O + Glycylleucine <-> glycine + leucine  (cytosol)
   Genes: DPEP1 or CNDP2
   Evidence: PMID 4074331, 964683

1073. Hydrolysis of Prolylglycine
   H2O + Glycylproline <-> glycine + proline  (cytosol)
   Genes: PEPD
   Evidence: PMID 14580160, 2317925, 18340504, 5817414

1074. MAR05087
   proline [cytosol] -> proline [extracellular]
   Genes: SLC7A2 or SLC7A8 or SLC7A5 or SLC36A1 or SLC7A1 or SLC43A1 or SLC7A7 or SLC7A3 or SLC43A2
   Evidence: PMID 12930836, 16288981, 911815, 10049700, 10574970, 11389679, 11557028, 11564694, 12824232, 14574404

1075. MAR05322
   Na+ [extracellular] + proline [extracellular] -> Na+ [cytosol] + proline [cytosol]
   Genes: SLC6A7 or SLC6A15 or SLC38A1 or SLC38A2 or SLC38A4 or SLC6A20
   Evidence: PMID 12845534, 10823827, 11452978, 15632147

1076. MAR05506
   proline [cytosol] + serine [extracellular] <-> proline [extracellular] + serine [cytosol]
   Genes: SLC7A5
   Evidence: PMID 14770309, 14770310

1077. MAR05517
   methionine [cytosol] + proline [extracellular] <-> methionine [extracellular] + proline [cytosol]
   Genes: SLC7A5
   Evidence: PMID 14770309, 14770310

1078. MAR05500
   methionine [cytosol] + serine [extracellular] <-> methionine [extracellular] + serine [cytosol]
   Genes: SLC7A5
   Evidence: PMID 14770309, 14770310

1079. MAR05512
   methionine [cytosol] + tryptophan [extracellular] <-> methionine [extracellular] + tryptophan [cytosol]
   Genes: SLC7A5
   Evidence: PMID 14770309, 14770310

1080. MAR05513
   methionine [cytosol] + phenylalanine [extracellular] <-> methionine [extracellular] + phenylalanine [cytosol]
   Genes: SLC7A5
   Evidence: PMID 14770309, 14770310

1081. MAR05514
   methionine [cytosol] + tyrosine [extracellular] <-> methionine [extracellular] + tyrosine [cytosol]
   Genes: SLC7A5
   Evidence: PMID 14770309, 14770310

1082. MAR05516
   leucine [cytosol] + methionine [extracellular] <-> leucine [extracellular] + methionine [cytosol]
   Genes: SLC7A5 and SLC3A2
   Evidence: PMID 14770309, 14770310

1083. MAR05085
   leucine [cytosol] <-> leucine [extracellular]
   Genes: (SLC7A8 and SLC3A2) or SLC7A2 or SLC7A5 or SLC36A1 or SLC7A1 or SLC43A1 or SLC7A7 or SLC7A3 or SLC43A2
   Evidence: PMID 12930836, 16288981, 911815, 10049700, 10574970, 11389679, 11557028, 11564694, 12824232, 14574404

1084. MAR05315
   leucine [extracellular] + Na+ [extracellular] -> leucine [cytosol] + Na+ [cytosol]
   Genes: SLC7A2 or SLC6A15 or SLC38A1 or SLC38A2 or SLC38A4 or SLC7A1 or SLC7A3 or SLC3A2 or SLC6A19
   Evidence: PMID 12930836, 17322374

1085. MAR05505
   leucine [cytosol] + serine [extracellular] <-> leucine [extracellular] + serine [cytosol]
   Genes: SLC7A5
   Evidence: PMID 14770309, 14770310

1086. MAR05526
   leucine [cytosol] + tryptophan [extracellular] <-> leucine [extracellular] + tryptophan [cytosol]
   Genes: SLC7A5
   Evidence: PMID 14770309, 14770310

1087. MAR05535
   leucine [cytosol] + phenylalanine [extracellular] <-> leucine [extracellular] + phenylalanine [cytosol]
   Genes: SLC7A5 or ABCA1
   Evidence: PMID 14770309, 14770310

1088. MAR05543
   leucine [cytosol] + tyrosine [extracellular] <-> leucine [extracellular] + tyrosine [cytosol]
   Genes: SLC7A5
   Evidence: PMID 14770309, 14770310

1089. MAR05557
   leucine [cytosol] + proline [extracellular] <-> leucine [extracellular] + proline [cytosol]
   Genes: SLC7A5
   Evidence: PMID 14770309, 14770310

1090. MAR05559
   leucine [cytosol] + valine [extracellular] <-> leucine [extracellular] + valine [cytosol]
   Genes: SLC7A5
   Evidence: PMID 14770309, 14770310

1091. MAR05560
   leucine [cytosol] + threonine [extracellular] <-> leucine [extracellular] + threonine [cytosol]
   Genes: SLC7A5
   Evidence: PMID 14770309, 14770310

1092. MAR05561
   homoserine [cytosol] + leucine [extracellular] <-> homoserine [extracellular] + leucine [cytosol]
   Genes: SLC7A5
   Evidence: PMID 14770309, 14770310

1093. MAR05441
   homoserine [cytosol] <-> homoserine [extracellular]
   Genes: SLC43A1
   Evidence: PMID 12930836, 16288981, 911815, 10049700, 10574970, 11389679, 11557028, 11564694, 12824232, 14574404

1094. MAR05510
   homoserine [cytosol] + serine [extracellular] <-> homoserine [extracellular] + serine [cytosol]
   Genes: SLC7A5
   Evidence: PMID 14770309, 14770310

1095. MAR05521
   homoserine [cytosol] + methionine [extracellular] <-> homoserine [extracellular] + methionine [cytosol]
   Genes: SLC7A5
   Evidence: PMID 14770309, 14770310

1096. MAR05531
   homoserine [cytosol] + tryptophan [extracellular] <-> homoserine [extracellular] + tryptophan [cytosol]
   Genes: SLC7A5 or ABCA1
   Evidence: PMID 14770309, 14770310

1097. MAR05540
   homoserine [cytosol] + phenylalanine [extracellular] <-> homoserine [extracellular] + phenylalanine [cytosol]
   Genes: SLC7A5 or ABCA1
   Evidence: PMID 14770309, 14770310

1098. MAR05548
   homoserine [cytosol] + tyrosine [extracellular] <-> homoserine [extracellular] + tyrosine [cytosol]
   Genes: SLC7A5
   Evidence: PMID 14770309, 14770310

1099. MAR05566
   homoserine [cytosol] + proline [extracellular] <-> homoserine [extracellular] + proline [cytosol]
   Genes: SLC7A5
   Evidence: PMID 14770309, 14770310

1100. MAR05573
   homoserine [cytosol] + valine [extracellular] <-> homoserine [extracellular] + valine [cytosol]
   Genes: SLC7A5
   Evidence: PMID 14770309, 14770310

1101. MAR05575
   homoserine [cytosol] + threonine [extracellular] <-> homoserine [extracellular] + threonine [cytosol]
   Genes: SLC7A5
   Evidence: PMID 14770309, 14770310

1102. MAR05577
   homoserine [cytosol] + isoleucine [extracellular] <-> homoserine [extracellular] + isoleucine [cytosol]
   Genes: SLC7A5
   Evidence: PMID 14770309, 14770310

1103. MAR05800
   homoserine [extracellular] + Na+ [extracellular] + serine [cytosol] -> homoserine [cytosol] + Na+ [cytosol] + serine [extracellular]
   Genes: SLC7A6
   Evidence: PMID 14770309, 14770310

1104. MAR05645
   homoserine [cytosol] + Na+ [extracellular] + serine [extracellular] -> homoserine [extracellular] + Na+ [cytosol] + serine [cytosol]
   Genes: SLC7A6 or SLC7A5
   Evidence: PMID 14770309, 14770310

1105. MAR05801
   homoserine [extracellular] + methionine [cytosol] + Na+ [extracellular] -> homoserine [cytosol] + methionine [extracellular] + Na+ [cytosol]
   Genes: SLC7A6
   Evidence: PMID 14770309, 14770310

1106. MAR05660
   homoserine [cytosol] + methionine [extracellular] + Na+ [extracellular] -> homoserine [extracellular] + methionine [cytosol] + Na+ [cytosol]
   Genes: SLC7A6 or SLC7A5
   Evidence: PMID 14770309, 14770310

1107. MAR05802
   homoserine [extracellular] + Na+ [extracellular] + tryptophan [cytosol] -> homoserine [cytosol] + Na+ [cytosol] + tryptophan [extracellular]
   Genes: SLC7A6
   Evidence: PMID 14770309, 14770310

1108. MAR05675
   homoserine [cytosol] + Na+ [extracellular] + tryptophan [extracellular] -> homoserine [extracellular] + Na+ [cytosol] + tryptophan [cytosol]
   Genes: SLC7A6 or SLC7A5
   Evidence: PMID 14770309, 14770310

1109. MAR05803
   homoserine [extracellular] + Na+ [extracellular] + phenylalanine [cytosol] -> homoserine [cytosol] + Na+ [cytosol] + phenylalanine [extracellular]
   Genes: SLC7A6
   Evidence: PMID 14770309, 14770310

1110. MAR05690
   homoserine [cytosol] + Na+ [extracellular] + phenylalanine [extracellular] -> homoserine [extracellular] + Na+ [cytosol] + phenylalanine [cytosol]
   Genes: SLC7A6
   Evidence: PMID 14770309, 14770310

1111. MAR05804
   homoserine [extracellular] + Na+ [extracellular] + tyrosine [cytosol] -> homoserine [cytosol] + Na+ [cytosol] + tyrosine [extracellular]
   Genes: SLC7A6
   Evidence: PMID 14770309, 14770310

1112. MAR05705
   homoserine [cytosol] + Na+ [extracellular] + tyrosine [extracellular] -> homoserine [extracellular] + Na+ [cytosol] + tyrosine [cytosol]
   Genes: SLC7A6
   Evidence: PMID 14770309, 14770310

1113. MAR05806
   homoserine [extracellular] + leucine [cytosol] + Na+ [extracellular] -> homoserine [cytosol] + leucine [extracellular] + Na+ [cytosol]
   Genes: SLC7A6
   Evidence: PMID 14770309, 14770310

1114. MAR05735
   homoserine [cytosol] + leucine [extracellular] + Na+ [extracellular] -> homoserine [extracellular] + leucine [cytosol] + Na+ [cytosol]
   Genes: SLC7A6
   Evidence: PMID 14770309, 14770310

1115. MAR05807
   homoserine [extracellular] + Na+ [extracellular] + proline [cytosol] -> homoserine [cytosol] + Na+ [cytosol] + proline [extracellular]
   Genes: SLC7A6
   Evidence: PMID 14770309, 14770310

1116. MAR05750
   homoserine [cytosol] + Na+ [extracellular] + proline [extracellular] -> homoserine [extracellular] + Na+ [cytosol] + proline [cytosol]
   Genes: SLC7A6
   Evidence: PMID 14770309, 14770310

1117. MAR05809
   homoserine [extracellular] + Na+ [extracellular] + valine [cytosol] -> homoserine [cytosol] + Na+ [cytosol] + valine [extracellular]
   Genes: SLC7A6
   Evidence: PMID 14770309, 14770310

1118. MAR05780
   homoserine [cytosol] + Na+ [extracellular] + valine [extracellular] -> homoserine [extracellular] + Na+ [cytosol] + valine [cytosol]
   Genes: SLC7A6
   Evidence: PMID 14770309, 14770310

1119. MAR05810
   homoserine [extracellular] + Na+ [extracellular] + threonine [cytosol] -> homoserine [cytosol] + Na+ [cytosol] + threonine [extracellular]
   Genes: SLC7A6
   Evidence: PMID 14770309, 14770310

1120. MAR05795
   homoserine [cytosol] + Na+ [extracellular] + threonine [extracellular] -> homoserine [extracellular] + Na+ [cytosol] + threonine [cytosol]
   Genes: SLC7A6
   Evidence: PMID 14770309, 14770310

1121. MAR05811
   homoserine [extracellular] + isoleucine [cytosol] + Na+ [extracellular] -> homoserine [cytosol] + isoleucine [extracellular] + Na+ [cytosol]
   Genes: SLC7A6
   Evidence: PMID 14770309, 14770310

1122. MAR05826
   homoserine [cytosol] + isoleucine [extracellular] + Na+ [extracellular] -> homoserine [extracellular] + isoleucine [cytosol] + Na+ [cytosol]
   Genes: SLC7A6
   Evidence: PMID 14770309, 14770310

1123. MAR05897
   homoserine [extracellular] + lysine [cytosol] + Na+ [extracellular] -> homoserine [cytosol] + lysine [extracellular] + Na+ [cytosol]
   Genes: SLC7A6
   Evidence: PMID 14770309, 14770310

1124. MAR05921
   homoserine [cytosol] + lysine [extracellular] -> homoserine [extracellular] + lysine [cytosol]
   Genes: SLC7A9 and SLC7A6 and SLC3A1
   Evidence: PMID 14770309, 14770310

1125. MAR05899
   homoserine [extracellular] + Na+ [extracellular] + ornithine [cytosol] -> homoserine [cytosol] + Na+ [cytosol] + ornithine [extracellular]
   Genes: SLC7A6
   Evidence: PMID 14770309, 14770310

1126. MAR05953
   homoserine [cytosol] + ornithine [extracellular] -> homoserine [extracellular] + ornithine [cytosol]
   Genes: SLC7A9 and SLC7A6 and SLC3A1
   Evidence: PMID 14770309, 14770310

1127. MAR05900
   histidine [cytosol] + homoserine [extracellular] + Na+ [extracellular] -> histidine [extracellular] + homoserine [cytosol] + Na+ [cytosol]
   Genes: SLC7A6
   Evidence: PMID 14770309, 14770310

1128. MAR05958
   histidine [extracellular] + serine [cytosol] -> histidine [cytosol] + serine [extracellular]
   Genes: SLC7A9 and SLC7A6 and SLC3A1
   Evidence: PMID 14770309, 14770310

1129. MAR05845
   histidine [cytosol] + Na+ [extracellular] + serine [extracellular] -> histidine [extracellular] + Na+ [cytosol] + serine [cytosol]
   Genes: SLC7A6
   Evidence: PMID 14770309, 14770310

1130. MAR05959
   histidine [extracellular] + methionine [cytosol] -> histidine [cytosol] + methionine [extracellular]
   Genes: SLC7A9 and SLC7A6 and SLC3A1
   Evidence: PMID 14770309, 14770310

1131. MAR05850
   histidine [cytosol] + methionine [extracellular] + Na+ [extracellular] -> histidine [extracellular] + methionine [cytosol] + Na+ [cytosol]
   Genes: SLC7A6
   Evidence: PMID 14770309, 14770310

1132. MAR05960
   histidine [extracellular] + tryptophan [cytosol] -> histidine [cytosol] + tryptophan [extracellular]
   Genes: SLC7A9 and SLC7A6 and SLC3A1
   Evidence: PMID 14770309, 14770310

1133. MAR05855
   histidine [cytosol] + Na+ [extracellular] + tryptophan [extracellular] -> histidine [extracellular] + Na+ [cytosol] + tryptophan [cytosol]
   Genes: SLC7A6
   Evidence: PMID 14770309, 14770310

1134. MAR05961
   histidine [extracellular] + phenylalanine [cytosol] -> histidine [cytosol] + phenylalanine [extracellular]
   Genes: SLC7A9 and SLC7A6 and SLC3A1
   Evidence: PMID 14770309, 14770310

1135. MAR05860
   histidine [cytosol] + Na+ [extracellular] + phenylalanine [extracellular] -> histidine [extracellular] + Na+ [cytosol] + phenylalanine [cytosol]
   Genes: SLC7A6
   Evidence: PMID 14770309, 14770310

1136. MAR05962
   histidine [extracellular] + tyrosine [cytosol] -> histidine [cytosol] + tyrosine [extracellular]
   Genes: SLC7A9 and SLC7A6 and SLC3A1
   Evidence: PMID 14770309, 14770310

1137. MAR05865
   histidine [cytosol] + Na+ [extracellular] + tyrosine [extracellular] -> histidine [extracellular] + Na+ [cytosol] + tyrosine [cytosol]
   Genes: SLC7A6
   Evidence: PMID 14770309, 14770310

1138. MAR05964
   histidine [extracellular] + leucine [cytosol] -> histidine [cytosol] + leucine [extracellular]
   Genes: SLC7A9 and SLC7A6 and SLC3A1
   Evidence: PMID 14770309, 14770310

1139. MAR05875
   histidine [cytosol] + leucine [extracellular] + Na+ [extracellular] -> histidine [extracellular] + leucine [cytosol] + Na+ [cytosol]
   Genes: SLC7A6
   Evidence: PMID 14770309, 14770310

1140. MAR05965
   histidine [extracellular] + proline [cytosol] -> histidine [cytosol] + proline [extracellular]
   Genes: SLC7A9 and SLC7A6 and SLC3A1
   Evidence: PMID 14770309, 14770310

1141. MAR05880
   histidine [cytosol] + Na+ [extracellular] + proline [extracellular] -> histidine [extracellular] + Na+ [cytosol] + proline [cytosol]
   Genes: SLC7A6
   Evidence: PMID 14770309, 14770310

1142. MAR05967
   histidine [extracellular] + valine [cytosol] -> histidine [cytosol] + valine [extracellular]
   Genes: SLC7A9 and SLC7A6 and SLC3A1
   Evidence: PMID 14770309, 14770310

1143. MAR05890
   histidine [cytosol] + Na+ [extracellular] + valine [extracellular] -> histidine [extracellular] + Na+ [cytosol] + valine [cytosol]
   Genes: SLC7A6
   Evidence: PMID 14770309, 14770310

1144. MAR05968
   histidine [extracellular] + threonine [cytosol] -> histidine [cytosol] + threonine [extracellular]
   Genes: SLC7A9 and SLC7A6 and SLC3A1
   Evidence: PMID 14770309, 14770310

1145. MAR05895
   histidine [cytosol] + Na+ [extracellular] + threonine [extracellular] -> histidine [extracellular] + Na+ [cytosol] + threonine [cytosol]
   Genes: SLC7A6
   Evidence: PMID 14770309, 14770310

1146. MAR05969
   histidine [extracellular] + homoserine [cytosol] -> histidine [cytosol] + homoserine [extracellular]
   Genes: SLC7A9 and SLC7A6 and SLC3A1
   Evidence: PMID 14770309, 14770310

1147. MAR05905
   histidine [cytosol] + isoleucine [extracellular] + Na+ [extracellular] -> histidine [extracellular] + isoleucine [cytosol] + Na+ [cytosol]
   Genes: SLC7A6
   Evidence: PMID 14770309, 14770310

1148. MAR05970
   histidine [extracellular] + isoleucine [cytosol] -> histidine [cytosol] + isoleucine [extracellular]
   Genes: SLC7A9 and SLC7A6 and SLC3A1
   Evidence: PMID 14770309, 14770310

1149. MAR06303
   H+ [cytosol] + histidine [cytosol] + lysine [mitochondria] -> H+ [mitochondria] + histidine [mitochondria] + lysine [cytosol]
   Genes: SLC25A2
   Evidence: PMID 14598172

1150. MAR06304
   histidine [mitochondria] + lysine [cytosol] + H+ [inner mitochondria] -> H+ [mitochondria] + histidine [cytosol] + lysine [mitochondria]
   Genes: SLC25A2
   Evidence: PMID 14598172

1151. MAR06313
   H+ [cytosol] + histidine [cytosol] + ornithine [mitochondria] -> H+ [mitochondria] + histidine [mitochondria] + ornithine [cytosol]
   Genes: SLC25A15 or SLC25A2
   Evidence: PMID 14598172

1152. MAR06314
   histidine [mitochondria] + ornithine [cytosol] + H+ [inner mitochondria] -> H+ [mitochondria] + histidine [cytosol] + ornithine [mitochondria]
   Genes: SLC25A15 or SLC25A2
   Evidence: PMID 14598172

1153. MAR06316
   citrulline [mitochondria] + histidine [cytosol] + H+ [inner mitochondria] -> citrulline [cytosol] + H+ [mitochondria] + histidine [mitochondria]
   Genes: SLC25A2
   Evidence: PMID 14598172

1154. MAR06305
   citrulline [cytosol] + H+ [cytosol] + lysine [mitochondria] -> citrulline [mitochondria] + H+ [mitochondria] + lysine [cytosol]
   Genes: SLC25A2
   Evidence: PMID 14598172

1155. MAR06306
   citrulline [mitochondria] + lysine [cytosol] + H+ [inner mitochondria] -> citrulline [cytosol] + H+ [mitochondria] + lysine [mitochondria]
   Genes: SLC25A2
   Evidence: PMID 14598172

1156. MAR06315
   citrulline [cytosol] + histidine [mitochondria] + H+ [inner mitochondria] -> citrulline [mitochondria] + H+ [mitochondria] + histidine [cytosol]
   Genes: SLC25A2
   Evidence: PMID 14598172

1157. MAR06317
   citrulline [mitochondria] + ornithine [cytosol] + H+ [inner mitochondria] -> citrulline [cytosol] + H+ [mitochondria] + ornithine [mitochondria]
   Genes: SLC25A15 or SLC25A2
   Evidence: PMID 14598172

1158. MAR06318
   citrulline [cytosol] + H+ [cytosol] + ornithine [mitochondria] -> citrulline [mitochondria] + H+ [mitochondria] + ornithine [cytosol]
   Genes: SLC25A15 or SLC25A2
   Evidence: PMID 14598172

1159. MAR06327
   citrulline [mitochondria] + H+ [inner mitochondria] -> citrulline [cytosol] + H+ [mitochondria]
   Genes: SLC25A15 or SLC25A2
   Evidence: PMID 14598172, 8132483

1160. MAR07759
   citrulline [cytosol] <-> citrulline [Golgi apparatus]
   Genes: SFXN3

1161. Citrulline Mitochondrial Transport via Proton Antiport, EC 3.2.1.14
   citrulline [mitochondria] <-> citrulline [cytosol]
   Genes: SLC25A15 or SLC25A2
   Evidence: PMID 14598172

1162. Mitochondrial Carrier (Mc) Tcdb:2.A.29.19.1
   citrulline [cytosol] + ornithine [mitochondria] -> citrulline [mitochondria] + ornithine [cytosol]
   Genes: SLC25A2
   Evidence: PMID 14770309, 14770310

1163. MAR05844
   Na+ [extracellular] + ornithine [cytosol] + serine [extracellular] -> Na+ [cytosol] + ornithine [extracellular] + serine [cytosol]
   Genes: SLC7A6
   Evidence: PMID 14770309, 14770310

1164. MAR05094
   ornithine [extracellular] -> ornithine [cytosol]
   Genes: SLC7A2 or SLC38A4 or SLC7A1 or SLC7A3
   Evidence: PMID 14770310, 11004451, 15465786, 16082501, 17466261, 7718542, 10049700, 10072483, 10391915, 10574970, 11311135, 11389679, 11557028, 11564694, 11742812, 11827462, 12117417, 12824232, 14574404, 7690540, 9751058, 9759917, 12883891, 16288981, 1904693, 4424190, 6432599, 9868191

1165. MAR05849
   methionine [extracellular] + Na+ [extracellular] + ornithine [cytosol] -> methionine [cytosol] + Na+ [cytosol] + ornithine [extracellular]
   Genes: SLC7A6
   Evidence: PMID 14770309, 14770310

1166. MAR05519
   methionine [cytosol] + valine [extracellular] <-> methionine [extracellular] + valine [cytosol]
   Genes: SLC7A5
   Evidence: PMID 14770309, 14770310

1167. MAR05520
   methionine [cytosol] + threonine [extracellular] <-> methionine [extracellular] + threonine [cytosol]
   Genes: SLC7A5
   Evidence: PMID 14770309, 14770310

1168. MAR05522
   isoleucine [cytosol] + methionine [extracellular] <-> isoleucine [extracellular] + methionine [cytosol]
   Genes: SLC7A5
   Evidence: PMID 14770309, 14770310

1169. MAR05092
   isoleucine [cytosol] <-> isoleucine [extracellular]
   Genes: (SLC7A8 and SLC3A2) or SLC7A2 or SLC7A5 or SLC36A1 or SLC7A1 or SLC43A1 or SLC7A7 or SLC7A3 or SLC43A2
   Evidence: PMID 12930836, 16288981, 911815, 10049700, 10574970, 11389679, 11557028, 11564694, 12824232, 14574404

1170. MAR05316
   isoleucine [extracellular] + Na+ [extracellular] -> isoleucine [cytosol] + Na+ [cytosol]
   Genes: SLC6A15 or SLC6A19
   Evidence: PMID 12930836, 17322374

1171. MAR05511
   isoleucine [cytosol] + serine [extracellular] <-> isoleucine [extracellular] + serine [cytosol]
   Genes: SLC7A5
   Evidence: PMID 14770309, 14770310

1172. MAR05532
   isoleucine [cytosol] + tryptophan [extracellular] <-> isoleucine [extracellular] + tryptophan [cytosol]
   Genes: SLC7A5 or ABCA1
   Evidence: PMID 14770309, 14770310

1173. MAR05541
   isoleucine [cytosol] + phenylalanine [extracellular] <-> isoleucine [extracellular] + phenylalanine [cytosol]
   Genes: SLC7A5 or ABCA1
   Evidence: PMID 14770309, 14770310

1174. MAR05549
   isoleucine [cytosol] + tyrosine [extracellular] <-> isoleucine [extracellular] + tyrosine [cytosol]
   Genes: SLC7A5
   Evidence: PMID 14770309, 14770310

1175. MAR05562
   isoleucine [cytosol] + leucine [extracellular] <-> isoleucine [extracellular] + leucine [cytosol]
   Genes: SLC7A5
   Evidence: PMID 14770309, 14770310

1176. MAR05567
   isoleucine [cytosol] + proline [extracellular] <-> isoleucine [extracellular] + proline [cytosol]
   Genes: SLC7A5
   Evidence: PMID 14770309, 14770310

1177. MAR05574
   isoleucine [cytosol] + valine [extracellular] <-> isoleucine [extracellular] + valine [cytosol]
   Genes: SLC7A5
   Evidence: PMID 14770309, 14770310

1178. MAR05576
   isoleucine [cytosol] + threonine [extracellular] <-> isoleucine [extracellular] + threonine [cytosol]
   Genes: SLC7A5
   Evidence: PMID 14770309, 14770310

1179. MAR05815
   isoleucine [extracellular] + Na+ [extracellular] + serine [cytosol] -> isoleucine [cytosol] + Na+ [cytosol] + serine [extracellular]
   Genes: SLC7A6
   Evidence: PMID 14770309, 14770310

1180. MAR05646
   isoleucine [cytosol] + Na+ [extracellular] + serine [extracellular] -> isoleucine [extracellular] + Na+ [cytosol] + serine [cytosol]
   Genes: SLC7A6 or SLC7A5
   Evidence: PMID 14770309, 14770310

1181. MAR05816
   isoleucine [extracellular] + methionine [cytosol] + Na+ [extracellular] -> isoleucine [cytosol] + methionine [extracellular] + Na+ [cytosol]
   Genes: SLC7A6
   Evidence: PMID 14770309, 14770310

1182. MAR05661
   isoleucine [cytosol] + methionine [extracellular] + Na+ [extracellular] -> isoleucine [extracellular] + methionine [cytosol] + Na+ [cytosol]
   Genes: SLC7A6 or SLC7A5
   Evidence: PMID 14770309, 14770310

1183. MAR05817
   isoleucine [extracellular] + Na+ [extracellular] + tryptophan [cytosol] -> isoleucine [cytosol] + Na+ [cytosol] + tryptophan [extracellular]
   Genes: SLC7A6
   Evidence: PMID 14770309, 14770310

1184. MAR05676
   isoleucine [cytosol] + Na+ [extracellular] + tryptophan [extracellular] -> isoleucine [extracellular] + Na+ [cytosol] + tryptophan [cytosol]
   Genes: SLC7A6 or SLC7A5
   Evidence: PMID 14770309, 14770310

1185. MAR05818
   isoleucine [extracellular] + Na+ [extracellular] + phenylalanine [cytosol] -> isoleucine [cytosol] + Na+ [cytosol] + phenylalanine [extracellular]
   Genes: SLC7A6
   Evidence: PMID 14770309, 14770310

1186. MAR05691
   isoleucine [cytosol] + Na+ [extracellular] + phenylalanine [extracellular] -> isoleucine [extracellular] + Na+ [cytosol] + phenylalanine [cytosol]
   Genes: SLC7A6
   Evidence: PMID 14770309, 14770310

1187. MAR05819
   isoleucine [extracellular] + Na+ [extracellular] + tyrosine [cytosol] -> isoleucine [cytosol] + Na+ [cytosol] + tyrosine [extracellular]
   Genes: SLC7A6
   Evidence: PMID 14770309, 14770310

1188. MAR05706
   isoleucine [cytosol] + Na+ [extracellular] + tyrosine [extracellular] -> isoleucine [extracellular] + Na+ [cytosol] + tyrosine [cytosol]
   Genes: SLC7A6
   Evidence: PMID 14770309, 14770310

1189. MAR05821
   isoleucine [extracellular] + leucine [cytosol] + Na+ [extracellular] -> isoleucine [cytosol] + leucine [extracellular] + Na+ [cytosol]
   Genes: SLC7A6
   Evidence: PMID 14770309, 14770310

1190. MAR05736
   isoleucine [cytosol] + leucine [extracellular] + Na+ [extracellular] -> isoleucine [extracellular] + leucine [cytosol] + Na+ [cytosol]
   Genes: SLC7A6
   Evidence: PMID 14770309, 14770310

1191. MAR05822
   isoleucine [extracellular] + Na+ [extracellular] + proline [cytosol] -> isoleucine [cytosol] + Na+ [cytosol] + proline [extracellular]
   Genes: SLC7A6
   Evidence: PMID 14770309, 14770310

1192. MAR05751
   isoleucine [cytosol] + Na+ [extracellular] + proline [extracellular] -> isoleucine [extracellular] + Na+ [cytosol] + proline [cytosol]
   Genes: SLC7A6
   Evidence: PMID 14770309, 14770310

1193. MAR05824
   isoleucine [extracellular] + Na+ [extracellular] + valine [cytosol] -> isoleucine [cytosol] + Na+ [cytosol] + valine [extracellular]
   Genes: SLC7A6
   Evidence: PMID 14770309, 14770310

1194. MAR05781
   isoleucine [cytosol] + Na+ [extracellular] + valine [extracellular] -> isoleucine [extracellular] + Na+ [cytosol] + valine [cytosol]
   Genes: SLC7A6
   Evidence: PMID 14770309, 14770310

1195. MAR05825
   isoleucine [extracellular] + Na+ [extracellular] + threonine [cytosol] -> isoleucine [cytosol] + Na+ [cytosol] + threonine [extracellular]
   Genes: SLC7A6
   Evidence: PMID 14770309, 14770310

1196. MAR05796
   isoleucine [cytosol] + Na+ [extracellular] + threonine [extracellular] -> isoleucine [extracellular] + Na+ [cytosol] + threonine [cytosol]
   Genes: SLC7A6
   Evidence: PMID 14770309, 14770310

1197. MAR05902
   isoleucine [extracellular] + lysine [cytosol] + Na+ [extracellular] -> isoleucine [cytosol] + lysine [extracellular] + Na+ [cytosol]
   Genes: SLC7A6
   Evidence: PMID 14770309, 14770310

1198. MAR05922
   isoleucine [cytosol] + lysine [extracellular] -> isoleucine [extracellular] + lysine [cytosol]
   Genes: SLC7A9 and SLC7A6 and SLC3A1
   Evidence: PMID 14770309, 14770310

1199. MAR05904
   isoleucine [extracellular] + Na+ [extracellular] + ornithine [cytosol] -> isoleucine [cytosol] + Na+ [cytosol] + ornithine [extracellular]
   Genes: SLC7A6
   Evidence: PMID 14770309, 14770310

1200. MAR05954
   isoleucine [cytosol] + ornithine [extracellular] -> isoleucine [extracellular] + ornithine [cytosol]
   Genes: SLC7A9 and SLC7A6 and SLC3A1
   Evidence: PMID 14770309, 14770310

1201. MAR09594
   chloride [extracellular] + isoleucine [extracellular] + 2 Na+ [extracellular] -> chloride [cytosol] + isoleucine [cytosol] + 2 Na+ [cytosol]
   Genes: SLC6A9 or SLC6A14

1202. MAR05107
   isoleucine [cytosol] + H+ [inner mitochondria] -> H+ [mitochondria] + isoleucine [mitochondria]

1203. Transport of Isoleucine, Mitochondrial, EC 1.1.1.42
   isoleucine [cytosol] <-> isoleucine [mitochondria]
   Evidence: PMID 11004451

1204. Iso-Leucine Transport by B0At3
   chloride [extracellular] + isoleucine [extracellular] + Na+ [extracellular] -> chloride [cytosol] + isoleucine [cytosol] + Na+ [cytosol]
   Genes: CLTRN and SLC6A18

1205. MAR05854
   Na+ [extracellular] + ornithine [cytosol] + tryptophan [extracellular] -> Na+ [cytosol] + ornithine [extracellular] + tryptophan [cytosol]
   Genes: SLC7A6
   Evidence: PMID 14770309, 14770310

1206. MAR05942
   ornithine [extracellular] + serine [cytosol] -> ornithine [cytosol] + serine [extracellular]
   Genes: SLC7A9 and SLC7A6 and SLC3A1
   Evidence: PMID 14770309, 14770310

1207. MAR05859
   Na+ [extracellular] + ornithine [cytosol] + phenylalanine [extracellular] -> Na+ [cytosol] + ornithine [extracellular] + phenylalanine [cytosol]
   Genes: SLC7A6
   Evidence: PMID 14770309, 14770310

1208. MAR05943
   methionine [cytosol] + ornithine [extracellular] -> methionine [extracellular] + ornithine [cytosol]
   Genes: SLC7A9 and SLC7A6 and SLC3A1
   Evidence: PMID 14770309, 14770310

1209. MAR05650
   methionine [extracellular] + Na+ [extracellular] + serine [cytosol] -> methionine [cytosol] + Na+ [cytosol] + serine [extracellular]
   Genes: SLC7A6 or SLC7A5
   Evidence: PMID 14770309, 14770310

1210. MAR05635
   methionine [cytosol] + Na+ [extracellular] + serine [extracellular] -> methionine [extracellular] + Na+ [cytosol] + serine [cytosol]
   Genes: SLC7A6 or SLC7A5
   Evidence: PMID 14770309, 14770310

1211. MAR05651
   methionine [extracellular] + Na+ [extracellular] + tryptophan [cytosol] -> methionine [cytosol] + Na+ [cytosol] + tryptophan [extracellular]
   Genes: SLC7A6 or SLC7A5
   Evidence: PMID 14770309, 14770310

1212. MAR05666
   methionine [cytosol] + Na+ [extracellular] + tryptophan [extracellular] -> methionine [extracellular] + Na+ [cytosol] + tryptophan [cytosol]
   Genes: SLC7A6 or SLC7A5
   Evidence: PMID 14770309, 14770310

1213. MAR05652
   methionine [extracellular] + Na+ [extracellular] + phenylalanine [cytosol] -> methionine [cytosol] + Na+ [cytosol] + phenylalanine [extracellular]
   Genes: SLC7A6 or SLC7A5
   Evidence: PMID 14770309, 14770310

1214. MAR05681
   methionine [cytosol] + Na+ [extracellular] + phenylalanine [extracellular] -> methionine [extracellular] + Na+ [cytosol] + phenylalanine [cytosol]
   Genes: SLC7A6
   Evidence: PMID 14770309, 14770310

1215. MAR05653
   methionine [extracellular] + Na+ [extracellular] + tyrosine [cytosol] -> methionine [cytosol] + Na+ [cytosol] + tyrosine [extracellular]
   Genes: SLC7A6 or SLC7A5
   Evidence: PMID 14770309, 14770310

1216. MAR05696
   methionine [cytosol] + Na+ [extracellular] + tyrosine [extracellular] -> methionine [extracellular] + Na+ [cytosol] + tyrosine [cytosol]
   Genes: SLC7A6
   Evidence: PMID 14770309, 14770310

1217. MAR05655
   leucine [cytosol] + methionine [extracellular] + Na+ [extracellular] -> leucine [extracellular] + methionine [cytosol] + Na+ [cytosol]
   Genes: SLC7A6 or SLC7A5
   Evidence: PMID 14770309, 14770310

1218. MAR05725
   leucine [extracellular] + Na+ [extracellular] + serine [cytosol] -> leucine [cytosol] + Na+ [cytosol] + serine [extracellular]
   Genes: SLC7A6
   Evidence: PMID 14770309, 14770310

1219. MAR05640
   leucine [cytosol] + Na+ [extracellular] + serine [extracellular] -> leucine [extracellular] + Na+ [cytosol] + serine [cytosol]
   Genes: SLC7A6 or SLC7A5
   Evidence: PMID 14770309, 14770310

1220. MAR05726
   leucine [extracellular] + methionine [cytosol] + Na+ [extracellular] -> leucine [cytosol] + methionine [extracellular] + Na+ [cytosol]
   Genes: SLC7A6
   Evidence: PMID 14770309, 14770310

1221. MAR05670
   leucine [cytosol] + Na+ [extracellular] + tryptophan [extracellular] -> leucine [extracellular] + Na+ [cytosol] + tryptophan [cytosol]
   Genes: SLC7A6 or SLC7A5
   Evidence: PMID 14770309, 14770310

1222. MAR05727
   leucine [extracellular] + Na+ [extracellular] + tryptophan [cytosol] -> leucine [cytosol] + Na+ [cytosol] + tryptophan [extracellular]
   Genes: SLC7A6
   Evidence: PMID 14770309, 14770310

1223. MAR05685
   leucine [cytosol] + Na+ [extracellular] + phenylalanine [extracellular] -> leucine [extracellular] + Na+ [cytosol] + phenylalanine [cytosol]
   Genes: SLC7A6
   Evidence: PMID 14770309, 14770310

1224. MAR05728
   leucine [extracellular] + Na+ [extracellular] + phenylalanine [cytosol] -> leucine [cytosol] + Na+ [cytosol] + phenylalanine [extracellular]
   Genes: SLC7A6
   Evidence: PMID 14770309, 14770310

1225. MAR05700
   leucine [cytosol] + Na+ [extracellular] + tyrosine [extracellular] -> leucine [extracellular] + Na+ [cytosol] + tyrosine [cytosol]
   Genes: SLC7A6
   Evidence: PMID 14770309, 14770310

1226. MAR05729
   leucine [extracellular] + Na+ [extracellular] + tyrosine [cytosol] -> leucine [cytosol] + Na+ [cytosol] + tyrosine [extracellular]
   Genes: SLC7A6
   Evidence: PMID 14770309, 14770310

1227. MAR05746
   leucine [cytosol] + Na+ [extracellular] + proline [extracellular] -> leucine [extracellular] + Na+ [cytosol] + proline [cytosol]
   Genes: SLC7A6
   Evidence: PMID 14770309, 14770310

1228. MAR05731
   leucine [extracellular] + Na+ [extracellular] + proline [cytosol] -> leucine [cytosol] + Na+ [cytosol] + proline [extracellular]
   Genes: SLC7A6
   Evidence: PMID 14770309, 14770310

1229. MAR05776
   leucine [cytosol] + Na+ [extracellular] + valine [extracellular] -> leucine [extracellular] + Na+ [cytosol] + valine [cytosol]
   Genes: SLC7A6
   Evidence: PMID 14770309, 14770310

1230. MAR05733
   leucine [extracellular] + Na+ [extracellular] + valine [cytosol] -> leucine [cytosol] + Na+ [cytosol] + valine [extracellular]
   Genes: SLC7A6
   Evidence: PMID 14770309, 14770310

1231. MAR05791
   leucine [cytosol] + Na+ [extracellular] + threonine [extracellular] -> leucine [extracellular] + Na+ [cytosol] + threonine [cytosol]
   Genes: SLC7A6
   Evidence: PMID 14770309, 14770310

1232. MAR05734
   leucine [extracellular] + Na+ [extracellular] + threonine [cytosol] -> leucine [cytosol] + Na+ [cytosol] + threonine [extracellular]
   Genes: SLC7A6
   Evidence: PMID 14770309, 14770310

1233. MAR05916
   leucine [cytosol] + lysine [extracellular] -> leucine [extracellular] + lysine [cytosol]
   Genes: SLC7A9 and SLC7A6 and SLC3A1
   Evidence: PMID 14770309, 14770310

1234. MAR05872
   leucine [extracellular] + lysine [cytosol] + Na+ [extracellular] -> leucine [cytosol] + lysine [extracellular] + Na+ [cytosol]
   Genes: SLC7A6
   Evidence: PMID 14770309, 14770310

1235. MAR05948
   leucine [cytosol] + ornithine [extracellular] -> leucine [extracellular] + ornithine [cytosol]
   Genes: SLC7A9 and SLC7A6 and SLC3A1
   Evidence: PMID 14770309, 14770310

1236. MAR05874
   leucine [extracellular] + Na+ [extracellular] + ornithine [cytosol] -> leucine [cytosol] + Na+ [cytosol] + ornithine [extracellular]
   Genes: SLC7A6
   Evidence: PMID 14770309, 14770310

1237. MAR05109
   leucine [cytosol] + H+ [inner mitochondria] -> H+ [mitochondria] + leucine [mitochondria]

1238. Transport of L-Leucine, Mitochondrial, EC 1.1.1.28
   leucine [cytosol] <-> leucine [mitochondria]
   Evidence: PMID 11004451

1239. Transport of 3, 4-Dihydroxy-L-Phenylalanine by Lat1 in Association with 4F2Hc, Across the Apical Surface of the Membranes
   L-dopa [extracellular] + leucine [cytosol] -> L-dopa [cytosol] + leucine [extracellular]
   Genes: SLC7A5 and SLC3A2
   Evidence: PMID 19035290, 12634921, 12063083, 11546643, 16027961, 11901210
   Note: Hans Gerhard Vogel, Franz J. Hock, Jochen Maas, Dieter Mayer (2006), Drug discovery and evaluation: Safety and pharmacokinetic assays, Springer publication, Chapter II D, page 456, table 3

1240. MAR08081
   L-dopa [cytosol] <-> L-dopa [extracellular]
   Genes: SLC16A10

1241. MAR09595
   chloride [extracellular] + leucine [extracellular] + 2 Na+ [extracellular] -> chloride [cytosol] + leucine [cytosol] + 2 Na+ [cytosol]
   Genes: SLC6A9 or SLC6A14

1242. Transport of L-Cystine (L-Leucine antiport) by B0, +At Transporter
   cystine [extracellular] + leucine [cytosol] -> cystine [cytosol] + leucine [extracellular]
   Genes: SLC7A9 and SLC3A1
   Evidence: PMID 10958334, 19184091, 18195088, 11546643

1243. Transport of L-Kynurenine, EC 5.1.3.1
   leucine [cytosol] + kynurenine [extracellular] <-> kynurenine [cytosol] + leucine [extracellular]
   Genes: SLC43A1

1244. Transport of L-Kynurenine
   kynurenine [extracellular] <-> kynurenine [cytosol]
   Genes: SLC43A1 or SLC43A2

1245. Transport of L-Kynurenine
   phenylalanine [cytosol] + kynurenine [extracellular] <-> kynurenine [cytosol] + phenylalanine [extracellular]
   Genes: SLC7A8

1246. MAR05082
   phenylalanine [cytosol] <-> phenylalanine [extracellular]
   Genes: (SLC7A8 and SLC3A2) or SLC7A2 or SLC7A5 or SLC16A10 or SLC36A1 or SLC7A1 or SLC43A1 or SLC7A7 or SLC7A3 or SLC43A2
   Evidence: PMID 12930836, 16288981, 911815, 10049700, 10574970, 11389679, 11557028, 11564694, 12824232, 14574404

1247. MAR05319
   Na+ [extracellular] + phenylalanine [extracellular] -> Na+ [cytosol] + phenylalanine [cytosol]
   Genes: SLC7A2 or SLC38A1 or SLC38A2 or SLC38A4 or SLC7A1 or SLC7A3 or SLC6A19

1248. MAR05502
   phenylalanine [cytosol] + serine [extracellular] <-> phenylalanine [extracellular] + serine [cytosol]
   Genes: SLC7A5
   Evidence: PMID 14770309, 14770310

1249. MAR05523
   phenylalanine [cytosol] + tryptophan [extracellular] <-> phenylalanine [extracellular] + tryptophan [cytosol]
   Genes: SLC7A5
   Evidence: PMID 14770309, 14770310

1250. MAR05533
   phenylalanine [cytosol] + tyrosine [extracellular] <-> phenylalanine [extracellular] + tyrosine [cytosol]
   Genes: SLC7A5 or ABCA1
   Evidence: PMID 14770309, 14770310

1251. MAR05536
   phenylalanine [cytosol] + proline [extracellular] <-> phenylalanine [extracellular] + proline [cytosol]
   Genes: SLC7A5 or ABCA1
   Evidence: PMID 14770309, 14770310

1252. MAR05538
   phenylalanine [cytosol] + valine [extracellular] <-> phenylalanine [extracellular] + valine [cytosol]
   Genes: SLC7A5 or ABCA1
   Evidence: PMID 14770309, 14770310

1253. MAR05539
   phenylalanine [cytosol] + threonine [extracellular] <-> phenylalanine [extracellular] + threonine [cytosol]
   Genes: SLC7A5 or ABCA1
   Evidence: PMID 14770309, 14770310

1254. MAR05680
   Na+ [extracellular] + phenylalanine [extracellular] + serine [cytosol] -> Na+ [cytosol] + phenylalanine [cytosol] + serine [extracellular]
   Genes: SLC7A6
   Evidence: PMID 14770309, 14770310

1255. MAR05637
   Na+ [extracellular] + phenylalanine [cytosol] + serine [extracellular] -> Na+ [cytosol] + phenylalanine [extracellular] + serine [cytosol]
   Genes: SLC7A6 or SLC7A5
   Evidence: PMID 14770309, 14770310

1256. MAR05682
   Na+ [extracellular] + phenylalanine [extracellular] + tryptophan [cytosol] -> Na+ [cytosol] + phenylalanine [cytosol] + tryptophan [extracellular]
   Genes: SLC7A6
   Evidence: PMID 14770309, 14770310

1257. MAR05667
   Na+ [extracellular] + phenylalanine [cytosol] + tryptophan [extracellular] -> Na+ [cytosol] + phenylalanine [extracellular] + tryptophan [cytosol]
   Genes: SLC7A6 or SLC7A5
   Evidence: PMID 14770309, 14770310

Subsystem: Transport reactions